One subsystem of AGORA 1.03 Escherichia sp. 1_1_43, a genome-scale metabolic model of Escherichia sp. 1_1_43: 10 reactions and 7 genes.

reaction | equation | compartment | EC | gene rule | PMID
4-amino-4-deoxychorismate synthase | chorismate + L-glutamine => 4-amino-4-deoxychorismate + L-glutamate(1-) | cytosol | 2.6.1.85 | 457400.3.peg.1403 | -
dihydrofolate reductase | 7,8-Dihydrofolate + NADP+ <=> Folate + NADPH | cytosol | - | 457400.3.peg.129 | -
Dihydrofolate Reductase | 7,8-Dihydrofolate + H+ + NADPH <=> NADP+ + 5,6,7,8-Tetrahydrofolate | cytosol | 1.5.1.3 | 457400.3.peg.129 | -
dihydroneopterin aldolase | Dihydroneopterin => 2-Amino-4-hydroxy-6-hydroxymethyl-7,8-dihydropteridine + glycolaldehyde | cytosol | - | 457400.3.peg.1013 | -
dihydropteroate synthase | 2-Amino-4-hydroxy-6-hydroxymethyl-7,8-dihydropteridine + 4-Aminobenzoate => Dihydropteroate + H2O | cytosol | - | 457400.3.peg.1117 | -
2-amino-4-hydroxy-6-hydroxymethyldihydropteridine diphosphokinase | 2-Amino-4-hydroxy-6-hydroxymethyl-7,8-dihydropteridine + ATP => 2-Amino-4-hydroxy-6-hydroxymethyl-7,8-dihydropteridine diphosphate + AMP + H+ | cytosol | - | 457400.3.peg.224 | -
dihydropteroate synthase | 2-Amino-4-hydroxy-6-hydroxymethyl-7,8-dihydropteridine diphosphate + 4-Aminobenzoate => Dihydropteroate + Diphosphate | cytosol | 2.5.1.15 | 457400.3.peg.1117 | -
5-Formethyltetrahydrofolate Cyclo-Ligase | 5-formyltetrahydrofolate(2-) + ATP => ADP + 5,10-Methenyltetrahydrofolate + phosphate | cytosol | 6.3.3.2 | 457400.3.peg.1259 | -
methylenetetrahydrofolate reductase NADPH2 | 5-Methyltetrahydrofolate + NADP+ <=> 2 H+ + 5,10-Methylenetetrahydrofolate + NADPH | cytosol | - | 457400.3.peg.2049 | -
5-Methyltetrahydrofolate:NAD+ Oxidoreductase / Ec:1.5.1.20 | 5-Methyltetrahydrofolate + NAD+ <=> 2 H+ + 5,10-Methylenetetrahydrofolate + NADH | cytosol | - | 457400.3.peg.2049 | -

Genes: 457400.3.peg.1403, 457400.3.peg.129, 457400.3.peg.1013, 457400.3.peg.1117, 457400.3.peg.1259, 457400.3.peg.224, 457400.3.peg.2049

Subsystem: Folate metabolism